2702.519 (emmamglass/bacterialvaginosis_interactions): Glycerophospholipid metabolism
Organism: Gardnerella vaginalis
6 reactions and 5 genes.
The model file names no subsystems; reactions are grouped by the subsystem or pathway that their identifiers have in BiGG, VMH, KEGG or MetaCyc, so a group may be only a fragment of its pathway.
Gene identifiers with a prefix, such as gvh:HMPREF9231_1244, appear to be sequence matches in KEGG and can belong to other species.

1. 1.1.1.8-RXN (rxn37873_c), EC 1.1.1.94
   NAD + Glycerol-3-phosphate <=> NADH + H+ + Glycerone-phosphate  (cytosol)
   Genes: gvh:HMPREF9231_1244

2. Glycerol-3-Phosphate Dehydrogenase (Nad(P)+)-(Nadp) (rxn31786_c), EC 1.1.1.94
   NADP + Glycerol-3-phosphate <=> NADPH + H+ + Glycerone-phosphate  (cytosol)
   Genes: gvh:HMPREF9231_1244

3. CTP:phosphatidate cytidyltransferase (rxn06043_c), EC 2.7.7.41
   CTP + 1,2-diacyl-sn-glycerol 3-phosphate <=> PPi + CDP-diacylglycerol  (cytosol)
   Genes: gvg:HMPREF0421_20811

4. CDPdiacylglycerol:sn-glycerol-3-phosphate 3-phosphatidyltransferase (rxn06045_c), EC 2.7.8.5
   CDP-diacylglycerol + Glycerol-3-phosphate <=> CMP + Phosphatidylglycerophosphate + H+  (cytosol)
   Genes: gvh:HMPREF9231_0710 or gvg:HMPREF0421_20870

5. Cdp-Diacylglycerol:Phosphatidylglycerol 3-Phosphatidyltransferase (rxn06081_c), EC 2.7.8.-
   CDP-diacylglycerol + Phosphatidylglycerol <=> Cardiolipin + CMP + H+  (cytosol)
   Genes: gvg:HMPREF0421_20814

6. CTP:sn-glycerol-3-phosphate cytidylyltransferase (rxn00621_c), EC 2.7.7.39
   CTP + Glycerol-3-phosphate <=> PPi + CDPglycerol  (cytosol)

Genes: gvh:HMPREF9231_0710, gvg:HMPREF0421_20870, gvg:HMPREF0421_20814, gvh:HMPREF9231_1244, gvg:HMPREF0421_20811